blankName (MetNetComp/sbml2escher): Exchange/demand reactions (part 2 of 2)
Organism: Homo sapiens
1658 reactions.

Boundary reactions, extracellular, both ways: Isolecyl-Aspartate; Isolecyl-Glutaminyl-Glutamate; Isolecyl-Glycyl-Arginine; Isolecyl-Prolyl-Lysine; Isolecyl-Seryl-Arginine; Isolecyl-Tryptophanyl-Tyrosine; Leucyl-Alanyl-Arginine; Leucyl-Asparaginyl-Aspartate; Leucyl-Aspartyl-Lysine; Leucyl-Leucyl-Tryptophan; Leucyl-Proline; Leucyl-Prolyl-Arginine; Leucyl-Seryl-Tryptophan; Leucyl-Tryptophan; Leucyl-Tryptophanyl-Arginine; Leucyl-Tyrosyl-Tyrosine; Leucyl-Valine; Lysyl-Arginyl-Leucine; Lysyl-Cysteinyl-Histidine; Lysyl-Glutaminyl-Phenylalanine; Lysyl-Glutamyl-Glutamate; Lysyl-Lysyl-Lysine; Lysyl-Phenylalanyl-Isoleucine; Lysyl-Tryptophanyl-Arginine; Lysyl-Tyrosyl-Isoleucine; Lysyl-Valyl-Phenylalanine; Lysyl-Valyl-Tryptophan; Methionyl-Arginyl-Leucine; Methionyl-Asparaginyl-Tyrosine; Methionyl-Glutaminyl-Tyrosine; Methionyl-Glycyl-Arginine; Methionyl-Histidyl-Lysine; Methionyl-Methionyl-Isoleucine; Methionyl-Phenylalanyl-Arginine; Methionyl-Tryptophanyl-Phenylalanine; Phenylalanyl-Asparaginyl-Methionine; Phenylalanyl-Aspartate; Phenylalanyl-Glutaminyl-Phenylalanine; Phenylalanyl-Leucine; Phenylalanyl-Leucyl-Aspartate; Phenylalanyl-Leucyl-Histidine; Phenylalanyl-Lysyl-Alanine; Phenylalanyl-Lysyl-Proline; Phenylalanyl-Phenylalanine; Phenylalanyl-Phenylalaninyl-Asparagine; Phenylalanyl-Phenylalaninyl-Threonine; Phenylalanyl-Prolyl-Arginine; Phenylalanyl-Seryl-Tryptophan; Phenylalanyl-Threonyl-Lysine; Phenylalanyl-Tryptophanyl-Leucine; Phenylalanyl-Tyrosine; Phenylalanyl-Tyrosinyl-Glutamine; Phenylalanyl-Tyrosinyl-Lysine; Prolyl-Arginyl-Aspartate; Prolyl-Arginyl-Cysteine; Prolyl-Asparaginyl-Cysteine; Prolyl-Cysteine; Prolyl-Glutaminyl-Proline; Prolyl-Glutamatsyl-Lysine; Prolyl-Histidine; Prolyl-Histidyl-Tyrosine; Prolyl-Leucyl-Arginine; Prolyl-Lysyl-Proline; Prolyl-Phenylalanine; Prolyl-Prolyl-Arginine; Prolyl-Prolyl-Proline; Prolyl-Tryptophanyl-Lysine; Prolyl-Tryptophanyl-Threonine; Prolyl-Valyl-Glutamine; Seryl-Arginyl-Alanine; Seryl-Arginyl-Tryptophan; Seryl-Cysteinyl-Arginine; Seryl-Glycyl-Glutamate; Seryl-Lysyl-Histidine; Seryl-Phenylalanyl-Lysine; Seryl-Tryptophanyl-Histidine; Threonyl-Arginyl-Tyrosine; Threonyl-Asparaginyl-Tyrosine; Threonyl-Glutaminyl-Glutamate; Threonyl-Glutaminyl-Tyrosine; Threonyl-Histidinyl-Histidine; Threonyl-Isoleucyl-Arginine; Threonyl-Methionyl-Arginine; Threonyl-Phenylalanyl-Arginine; Threonyl-Seryl-Arginine; Threonyl-Threonyl-Arginine; Threonyl-Tyrosyl-Methionine; Tryptophanyl-Alanyl-Proline; Tryptophanyl-Arginyl-Alanine; Tryptophanyl-Aspartyl-Aspartate; Tryptophanyl-Glutaminyl-Glutamine; Tryptophanyl-Glutamyl-Glycine; Tryptophanyl-Glutamyl-Leucine; Tryptophanyl-Glutamyl-Proline; Tryptophanyl-Glutamyl-Tyrosine; Tryptophanyl-Glycyl-Leucine; Tryptophanyl-Glycyl-Phenylalanine; Tryptophanyl-Glycyl-Valine; Tryptophanyl-Histidyl-Methionine; Tryptophanyl-Isoleucyl-Lysine; Tryptophanyl-Isoleucyl-Tryptophan; Tryptophanyl-Leucyl-Valine; Tryptophanyl-Lysine; Tryptophanyl-Methionyl-Arginine; Tryptophanyl-Methionyl-Valine; Tryptophanyl-Phenylalanine; Tryptophanyl-Prolyl-Glycine; Tryptophanyl-Prolyl-Leucine; Tryptophanyl-Prolyl-Valine; Tryptophanyl-Seryl-Tyrosine; Tryptophanyl-Threonyl-Glutamate; Tryptophanyl-Threonyl-Isoleucine; Tryptophanyl-Threonyl-Tyrosine; Tryptophanyl-Tyrosyl-Glutamine; Tryptophanyl-Tyrosyl-Tyrosine; Tryptophanyl-Valyl-Aspartate; Tyrosyl-Alanine; Tyrosyl-Alaninyl-Phenylalanine; Tyrosyl-Arginyl-Glutamate; Tyrosyl-Arginyl-Serine; Tyrosyl-Aspartyl-Arginine; Tyrosyl-Cysteinyl-Glycine; Tyrosyl-Cysteinyl-Threonine; Tyrosyl-Glutamate; Tyrosyl-Leucyl-Arginine; Tyrosyl-Phenylalanyl-Tyrosine; Tyrosyl-Threonine; Tyrosyl-Tryptophanyl-Phenylalanine; Tyrosyl-Tyrosine; Tyrosyl-Valyl-Methionine; Valyl-Arginyl-Glycine; Valyl-Histidyl-Asparagine; Valyl-Leucyl-Phenylalanine; Valyl-Lysyl-Tyrosine; Valyl-Phenylalanyl-Arginine; Valyl-Prolyl-Tryptophan; Valyl-Seryl-Arginine; Valyl-Tryptophanyl-Phenylalanine; Valyl-Tryptophanyl-Valine; Valyl-Valine; Tryptophanyl-Glycyl-Aspartate; SM pool; L-Homocystine; core 4; F1alpha; D-Galactosamine; glcnac-alpha-1,4-core 1; Menaquinone-10; Menaquinone-11; Menaquinone-7.

Boundary reactions, extracellular, both ways: Menaquinone-9; de-Fuc form of PA6 (wo peptide linkage); lipoamide; N-acetylgalactosamine; N-acetylneuraminate; creatine-phosphate; cis-aconitate; azelaic acid; phosphatidate-LD-TAG pool; O-methylhippurate; glycogenin G4G4; 3alpha,7alpha-dihydroxy-5beta-cholestanate; 3alpha,7alpha,12alpha-trihydroxy-5beta-cholestanate; 5beta-cholestane-3alpha,7alpha,26-triol; 7alpha-hydroxycholest-4-en-3-one; 7alpha,12alpha-dihydroxycholest-4-en-3-one; 7-Ketolithocholate; 2-oxobutyrate; Glutarate; D-gluconic acid; fumarate; Glycylleucine; Glycyl-Phenylalanine; Glycylproline; malate; PPi; indoleacetate; NH4+; galactitol; D-glucarate; glucuronate; maltohexaose; putrescine; spermidine; xanthine; 4-hydroxybenzoate; 3,4-dihydroxyphenylacetate; Menaquinone-8; Indole; Methanethiol; phenylpyruvate; tyramine; 2-hydroxyphenylacetate; lanosterol; vanillylmandelate; glyoxalate; 2-methylbutyrylglycine; 3-methylcrotonoylglycine; isovalerylglycine; N-Acetyl-Tyrosine; Succinylacetone; Vanil-Lactate; N-Acetylvanilalanine; 2-Hydroxy-3-Methyl-Valerate; 2-Hydroxy-Isovalerate; 2-Methyl-3-Hydroxy-Butyrate; 2-Methyl-3-Hydroxy-Valerate; 3-Hydroxy-3-Methyl-Glutarate; 3-Methyl-Glutaconate; 3-Methyl-Glutarate; Propionyl-Glycine; Mevalonate-Lactone; Tiglyl Glycine; 3-Hydroxy-Glutarate; Glutaconate; 3-Hydroxyisovaleric Acid; 3-Hydroxy-Adipate; 3-Hydroxy-Sebacic Acid; 3-Hydoxy-Suberic Acid; 5-Hydroxyhexanoic Acid; 7-Hydroxy-Octanoate; Ethylmalonic Acid; Hexanoyl-Glycine; Methyl-Succinate; Suberyl-Glycine; 4-Hydroxy-Butyrate; 2-Hydroxy-Isocaproate; 2-Hydroxy-Glutarate; 7Z,10Z-Hexadecadienoic Acid; (Z,Z,Z)-7,10,13-Hexadecatrienoic Acid; Trans-Delta-2-Heptadecanoic Acid; Trans,Cis,Cis-2,11,14-Eicosatrienoic Acid; 5,8,11,14,17-Eicosapentenoic Acid; isobutyrylglycine; N-acetyl-L-cysteine; 4-coumarate; succinate semialdehyde; 15(R)-HEPE; ecgonine-methyl ester; 12-hydroxy-arachidonate; 18-hydroxy-arachidonate; squalene; 5-guanidino-2-oxopentanoate; 4-androstene-3,17-dione; dehydroepiandrosterone; 16alpha-hydroxydehydroepiandrosterone; 5alpha-androstane-3,17-dione; 5alpha-androstane-3alpha,17beta-diol; estrone; 2-hydroxyestrone; 2-hydroxyestradiol-17beta; 2-methoxyestrone; 2-methoxyestradiol-17beta; 21-hydroxyallopregnanolone; 11-deoxycortisol; 11-deoxycorticosterone; pregnenolone; allopregnanolone; 17alpha-hydroxyprogesterone; 17alpha-hydroxypregnenolone; 5alpha-pregnane-3,20-dione; cholesterol-ester-palm; pregnenolone sulfate; 17alpha-hydroxypregnenolone sulfate; 24-hydroxycholesterol; 26-hydroxycholesterol; 25-hydroxycholesterol; desmosterol; cholesterol-sulfate; 3-iodo-L-tyrosine; 3,5-diiodo-L-tyrosine; 13-cis-retinoate; 9-cis-retinoate; 2,5-dihydroxybenzoate; 3,4-dihydroxymandelate; formyl-N-acetyl-5-methoxykynurenamine; peroxynitrite; (18R)-HEPE; 5(S)-HEPE; 5,15-DiHETE; 15-deoxy-prostaglandin J2; 11-dehydro-thromboxane B2; 4-hydroxy-2-nonenal; homocysteine-thiolactone; gamma-glutamyl-cysteine; N8-acetylspermidine; 5-methoxytryptophol; melatonin; 6-hydroxymelatonin; tryptamine; picolinic acid; N-methylsalsolinol; salsolinol; uroporphyrin I; N-methylhistamine; porphobilinogen; 1,3-diaminopropane; methylamine; propane-1,2-diol; S-adenosylmethioninamine.

Boundary reactions, extracellular, both ways: L-xylulose; D-xylulose; malonic-dialdehyde; sphingosine; hexadecenoylcarnitine(9); imidazole-4-acetate; 5-hydroxytryptophol; 5,10-methylene-THF; protoporphyrin; aminoacetone; quinonoid dihydrobiopterin; sphinganine; selenomethionine; N1-acetylspermidine; calcitriol; (2S)-pristanic acid; 12,13-hydroxyoctadec-9(z)-enoate; 9,10-hydroxyoctadec-12(Z)-enoate; fructose-1,6-bisphosphate; cocaine; 5-amino-2-oxopentanoic acid; Very Low Density Lipoprotein; Intermediate Density Lipoprotein; Low Density Lipoprotein; High Density Lipoprotein; apoB100; apoC1; apoC2; apoC3; apoE; Dopamine 4-O-Sulphate; Dopamine-4-O-Glucuronide; Dopamine-3-O-Glucuronide; 4-S-Glutathionyl-5,6-Dihydroxyindoline; 5-S-Cysteinyldopamine; 5-S-glutathionyl-dopamine; 6,7-dihydroxy-1,2,3,4-tetrahydroisoquinoline; 1,2-dehydrosalsolinol; GD3; glucosylceramide pool; GM3; CMP-N-acetylneuraminate; GD2; GD1a; 3,4-Dihydroxyphenylethanol; PI pool; 12(S)-HHT; 5-S-glutathionyl-L-dopa; 5-S-Cysteinylglycine Dopa; 5-S-cysteinyldopa; Galactosyl Glucosyl Ceramide; GA1; GM1alpha; GM2alpha; Ganglioside Gm1; GM1b; GD1b; GT1b; NADH; 12-Dehydrocholic acid; 12-Oxodeoxycholic acid; 12oxo-3alpha,7alpha-Dihydroxy-5beta-cholan-24-oic acid; 3-Dehydrochenodeoxychollyc acid; 7oxo-3alpha-hydroxy-5beta-cholan-24-oic acid; 3-Dehydrocholic acid; 3oxo-7alpha,12alpha-Dihydroxy-5beta-cholan-24-oic acid; 3-dehydro-Deoxycholate; 3-dehydro-Lithocholate; 7-Dehydrochenodeoxycholic acid; 7oxo-3alpha-hydroxy-5beta-cholan-24-oic acid; 7-Dehydrocholic acid; 7-Oxodeoxycholic acid; 7oxo-3alpha,12alpha-Dihydroxy-5beta-cholan-24-oic acid; Cholic acid-24glucuronide, CA-24G; Cholic acid 3-sulfate; Chenodeoxycholic acid-24glucuronide, CDCA-24G; Chenodeoxycholic acid-3glucuronide, CDCA-3G; Coprostanol; Deoxycholic acid-24glucuronide, CDA-24G; Deoxycholic acid-3glucuronide, CDA-3G; Deoxycholic acid 3-sulfate; Glycocholic acid 3-sulfate; Glycochenodeoxycholic acid 3-sulfate; Glycodeoxycholic acid 3-sulfate; Glycoursodeoxycholic acid 3-sulfate; Hyocholic acid-24glucuronide, HCA-24G; Hyocholic acid-6glucuronide, HCA-6G; Hyodeoxycholic acid-24glucuronide, HDCA-24G; Hyodeoxycholic acid-6glucuronide, HDCA-6G; Hyocholic acid; gamma-Muricholate; Isochenodeoxycholic acid; 3beta,7alpha-Dihydroxy-5beta-cholanic acid; Isochenodeoxycholic acid; 3beta,7alpha,12alpha-Trihydroxy-5beta-cholanic acid; Lithocholic acid-24glucuronide, CDCA-24G; Lithocholic acid-3glucuronide, CDCA-3G; Lithocholic acid 3-sulfate; Taurocholic acid 3-sulfate; Taurochenodeoxycholic acid 3-sulfate; Taurodeoxycholic acid 3-sulfate; Taurohyocholic acid; N-(3alpha,6alpha,7alpha-Trihydroxy-5beta-cholan-24-oyl)taurine; Tauroursodeoxycholic acid 3-sulfate; Ursocholic acid; 3alpha,7beta,12alpha-Trihydroxy-5beta-cholan-24-oic acid; 3alpha,7beta,12alpha-Trihydroxy-5beta-cholanic acid; 7beta-Hydroxyisocholic acid; 7-Epicholic acid; Ursodeoxycholic acid 3-sulfate; 12-HT or M-VI, 12-hydroxy tacrolimus; 13,31-O-Didesmethyl-tacrolimus; 13-O-desmethyl tacrolimus, 13-DMT or M-I; 1,4-Dihydroxy-midazolam; 13,15-O-didesmethyl tacrolimus; 15,31-O-Didesmethyl-tacrolimus; 15-DMT or M-III, 15-O-desmethyl tacrolimus; 1-hydroxy S-ibuprofen; 1-hydroxy S-ibuprofen-glucuronide; 1'-OH-midazolam-glucuronide; 1'-OH-midazolam; 2-hydroxy-atorvastatin-acid / ortho-hydroxy-atorvastatin acid; 2-hydroxy-atorvastatin-acyl-glucuronide; 2-hydroxy-atorvastatin-lactone / ortho-hydroxy-atorvastatin lactone; 2-hydroxy-atorvastatin-lactone-glucuronide; 2-hydroxy-R-ibuprofen; 2-hydroxy-S-ibuprofen; 2-hydroxy S-ibuprofen-glucuronide; 31-DMT or M-II, 31-O-desmethyl tacrolimus; 3'-alpha,5'beta-dihydroxy-pravastatin / 3'-alpha5'beta6'beta-trihydroxy pravastatin; 3',5'-dihydrodiol-simvastatin-lactone form; 3-hydroxy R-ibuprofen; 3-hydroxy S-ibuprofen; 3-hydroxy S-ibuprofen-glucuronide; 3''-hydroxy-lovastatin acid form; 3'-S-hydroxy-pravastatin; 3'-S-hydroxy-pravastatin-tetranor; 3'-hydroxy-simvastatin-acid form; 3-alpha-iso-pravastatin; 3-hydroxy-acetaminophen; 4-beta-OH-gliclazide; 4-hydroxy-atorvastatin-acid / para-hydroxy-atorvastatin acid; 4-hydroxy-atorvastatin-lactone / para-hydroxy-atorvastatin lactone; 4-OH-midazolam-glucuronide; 4-OH-midazolam; 3-keto-5,6,-dihydroxy-pravastatin; 5,6-epoxy-3-alpha-iso-pravastatin; 5-hydroxy-fluvastatin; 5-hydroxy-fluvastatin-glucuronide; 6-alpha-OH-gliclazide; 6-beta-OH-gliclazide; 6-beta-OH-gliclazide-glucuronide; 6'-beta-carboxy-simvastatin-acid form; 6-epipravastatin; 6'-beta-hydroxy-lovastatin lactone form; 6'-beta-hydroxy-methyl-simvastatin-acid form; 6'-beta-hydroxy simvastatin acid; 6'-exomethylene-lovastatin-acid form; 6'-exomethylene-lovastatin lactone form; 6-hydroxy-fluvastatin; 6-hydroxy-fluvastatin-glucuronide; 7-alpha-OH-gliclazide; 7-beta-OH-gliclazide; 7-beta-OH-gliclazide-glucuronide; 7-hydroxy-3-alpha-iso-pravastatin.

Boundary reactions, extracellular, both ways: acetaminophen/paracetamol; Acetaminophen glucuronide; acetaminophen-glutathione-conjugate; allopurinol; AM19 (cyclosporine); AM1A4N (cyclosporine); AM1Ac (cyclosporine); AM1A (cyclosporine); AM1AL (cyclosporine); AM1c4N9 (cyclosporine); AM1c9 (cyclosporine); AM1c (cyclosporine); AM1c-glucuronide (cyclosporine); AM1 (cyclosporine); AM4N9 (cyclosporine); AM4N (cyclosporine); AM9 (cyclosporine); atorvastatin-acid; atorvastatin-lactone; R-carboxy ibuprofen; S-carboxy ibuprofen; S-carboxy ibuprofen glucuronide; carboxy-gliclazide; cerivastatin; cerivastatin-M1; cerivastatin-M23; cerivastatin-M24; cyclosporine; cyclosporine-sulphate; cysteine-conjugate-acetaminophen; deoxy-fluvastatin-dinor; N-desisopropyl-fluvastatin; dehydro-gliclazide; desacyl dehydro-pravastatin; 31-O-Desmethyl,19-Hydroxy,37, 39-Epoxy-tacrolimus; fluvastatin; des-isopropyl-dihydro-fluvastatin-tetranor; des-isopropyl-dihydro-fluvastatin-tetranor-glucuronide; glucuronide-conjugate of 3-methoxy-acetaminophen; Gliclazide; glucuronide-thiomethyl-acetaminophen conjugate; ibuprofen-R; ibuprofen-S; ibuprofen acyl glucuronide; 3'-hydroxy-iso-delta-4',5'-hydroxy acid form of lovastatin; Losartan-E3174/ losartan-M6; Losartan; Losartan-N1-glucuronide; Losartan-M1; Losartan-M2; Losartan-M4 (glucuronide derivative); Losartan-M5; Losartan-N2-glucuronide / Losartan-M7; lovastatin lactone form; Midazolam; Midazolam-glucuronide; acetaminophen-mercapturate-conjugate/N-acetyl-cysteine-acetaminophen; Methyl-hydroxy-gliclazide; N-desmethyl-rosuvastatin; acid metabolite of nifedipine; lactone form of nifedipine; Nitropyridine metabolite of nifedipine; hydroxy metabolite of nifedipine; oxypurinol; oxypurinol-1-riboside; oxypurinol-7-riboside; des-isoproylpropionic-acid-fluvastatin; pitavastatin; pitavastatin-lactone; pitavastatin-M3; pravastatin; pravastatin glucuronide; rosuvastatin; rosuvastatin-5S-lactone; sulphate-conjugate-3-methoxy-acetaminophen; simvastatin lactone form; simvastatin dihydroxy acid form; sulphate-conjugate of thiomethyl-acetaminophen; sulphate-conjugate-acetaminophen; Tacrolimus; taurine conjugate of S-ibuprofen; threo-isomer of fluvastain; trans-lactone-fluvastatin; Torasemide; Torasemide-M1; Torasemide-M3; Torasemide-M5; triol metabolite of pravastatin; thiomethyl-sulphoxide-acetaminophen-glucuronide; thiomethyl-sulphoxide-acetaminophen-sulphate; 1-alpha,25-dihydroxyvitamin D2; 2-arachidonoylglycerol; TAG-chylomicron pool; 1,2-diacylglycerol-chylomicron pool; fatty acid-chylomicron pool; 1-acylglycerol-chylomicron pool; 1,2-diacylglycerol-VLDL pool; fatty acid-VLDL pool; 1-acylglycerol-VLDL pool; fatty acid-uptake pool; (10Z)-heptadecenoic acid; (11Z,14Z)-eicosadienoic acid; (11Z,14Z,17Z)-eicosatrienoic acid; (13Z)-eicosenoic acid; (13Z)-octadecenoic acid; (13Z,16Z)-docosadienoic acid; (7Z)-octadecenoic acid; (7Z)-tetradecenoic acid; 10,13,16,19-docosatetraenoic acid; 10,13,16-docosatriynoic acid; 12,15,18,21-tetracosatetraenoic acid; 13,16,19-docosatrienoic acid; 7-palmitoleic acid; 8,11-eicosadienoic acid; 9-eicosenoic acid; 9-heptadecylenic acid; cis-cetoleic acid; heneicosanoic acid; mead acid; nonadecylic acid; physeteric acid; tricosanoic acid; tridecylic acid; ximenic acid; bile-PC pool; retinyl palmitate; Li+; guanidine; metformin; quinidine; Mg2+; Cu2+; cimetidine; biomass; chenodiol; LacCer pool; Chylomicron Lipoprotein; steroids; xenobiotics; arachidonate derivatives; 1,2-diacylglycerol-LD-PC pool; N-formyl-L-glutamate; alpha-muricholic acid; beta-muricholic acid; dehydrocholic acid; tauro-alpha-muricholic acid; omega-muricholic acid; taurohyocholic acid; glycohyocholic acid; glycohyodeoxycholic acid.

Boundary reactions, extracellular, both ways: glycodehydrocholic acid; hyocholic acid; tauro-omega-muricholic acid; tauro-beta-muricholic acid; murideoxycholic acid; taurodehydrocholic acid; tauro-hyodeoxycholic acid; (2R)-pristanic acid.